EMBL GEMs Ethanoligenens harbinense YUAN 3: Citric Acid Cycle
Organism: Ethanoligenens harbinense YUAN 3
6 reactions and 4 genes.
The model file names no subsystems; reactions are grouped by the subsystem or pathway that their identifiers have in BiGG, VMH, KEGG or MetaCyc, so a group may be only a fragment of its pathway.

1. Citrate synthase (CS), EC 2.3.3.3
   Acetyl-CoA + H2O + Oxaloacetate → Citrate + CoA + H+  (cytosol)
   Genes: WP_013484714.1

2. Aconitase (ACONT), EC 4.2.1.3
   Citrate ⇌ Isocitrate  (cytosol)
   Genes: WP_013485281.1

3. Aconitase (half-reaction B, Isocitrate hydro-lyase) (ACONTb), EC 4.2.1.3
   Cis-Aconitate + H2O ⇌ Isocitrate  (cytosol)
   Genes: WP_013485281.1

4. Aconitase (half-reaction A, Citrate hydro-lyase) (ACONTa), EC 4.2.1.3
   Citrate ⇌ Cis-Aconitate + H2O  (cytosol)
   Genes: WP_013485281.1

5. Fumarate reductase (FRD3), EC 1.3.99.1
   2-Demethylmenaquinol 8 + Fumarate → 2-Demethylmenaquinone 8 + Succinate  (cytosol)

6. Fumarase (FUM), EC 4.2.1.2
   Fumarate + H2O ⇌ L-Malate  (cytosol)
   Genes: WP_013484676.1 and WP_041687120.1

Genes: WP_013485281.1, WP_013484714.1, WP_013484676.1, WP_041687120.1